Unassigned in Bacteroides sp. 3_1_40A
Subsystem of AGORA 1.03 Bacteroides sp. 3_1_40A, a genome-scale metabolic model of Bacteroides sp. 3_1_40A. It holds 4 reactions and 4 genes.

1. Oxaloacetate Decarboxylase (OAADC), EC 1.1.1.38, 1.1.1.40, 4.1.1.3
   H+ + Oxaloacetate -> CO2 + pyruvate  (cytosol)
   Genes: 469593.3.peg.4508 and 469593.3.peg.4510

2. ATP:(R)-Glycerate 3-Phosphotransferase Ec:2.7.1.31 (r0339)
   ATP + D-glycerate -> 3-Phospho-D-glycerate + ADP + H+  (cytosol)
   Genes: 469593.3.peg.1

3. Isocitrate:NADP+ Oxidoreductase (Decarboxylating) Ec:1.1.1.42 (r0422)
   Isocitrate + NADP+ <-> oxalatosuccinate(3-) + H+ + NADPH  (cytosol)
   Genes: 469593.3.peg.4487

4. Oxalosuccinate:NADP+ Oxidoreductase (Decarboxylating) Ec:1.1.1.42 (r0082)
   oxalatosuccinate(3-) + H+ -> 2-Oxoglutarate + CO2  (cytosol)
   Genes: 469593.3.peg.4487

Genes: 469593.3.peg.4508, 469593.3.peg.4510, 469593.3.peg.4487, 469593.3.peg.1